One subsystem of Path2Models BMID000000141724, a genome-scale metabolic model of Methylomonas methanica (strain MC09): 16 reactions and 35 genes.
The model assigns no subsystems; reactions are grouped by the KEGG pathway of their KEGG reaction, so a group may be only a fragment of its pathway. Arrows are two-way because the pipeline did not curate directions.

reaction | equation | compartment | EC | gene rule | PMID
6-phospho-D-gluconate:NADP+ 2-oxidoreductase (decarboxylating) | CO(2) + D-ribulose 5-phosphate(2-) + NADPH <-> 6-phosphonatooxy-D-gluconate + NADP(+) | intracellular | 1.1.1.-, 1.1.1.44 | Metme_0651 or Metme_2919 or MetaCyc_GH4A_2944_MONOMER or MetaCyc_GH4A_664_MONOMER | -
D-glucose-6-phosphate:NADP+ 1-oxidoreductase | H(+) + 6-O-phosphono-D-glucono-1,5-lactone + NADPH <-> NADP(+) + beta-D-glucose 6-phosphate(2-) | intracellular | 1.1.1.49 | Metme_0553 or Metme_0649 or Metme_0813 or Metme_2910 or MetaCyc_GH4A_661_MONOMER or MetaCyc_GH4A_561_MONOMER or MetaCyc_GH4A_662_MONOMER or MetaCyc_GH4A_833_MONOMER or MetaCyc_GH4A_2935_MONOMER | -
Isocitrate:NADP+ oxidoreductase (decarboxylating) | CO(2) + 2-oxoglutarate + NADPH <-> NADP(+) + isocitrate(3-) | intracellular | 1.1.1.42 | Metme_4271 or Metme_2550 | -
glutathione:NADP+ oxidoreductase | H(+) + glutathione disulfide(2-) + NADPH <-> NADP(+) + 2 glutathione | intracellular | 1.6.4.2, 1.8.1.7 | Metme_0967 or MetaCyc_GH4A_988_MONOMER | -
glutathione:hydrogen-peroxide oxidoreductase | hydrogen peroxide + 2 glutathione <-> glutathione disulfide(2-) + 2 H2O | intracellular | 1.11.1.9 | Metme_1481 | -
gamma-L-glutamyl-L-cysteine:glycine ligase (ADP-forming) | H(+) + glutathione + ADP + phosphate <-> glycine + ATP + L-gamma-glutamyl-L-cysteinate(1-) | intracellular | 6.3.2.3 | Metme_0128 or MetaCyc_GH4A_128_MONOMER | -
L-glutamate:L-cysteine gamma-ligase (ADP-forming) | H(+) + L-gamma-glutamyl-L-cysteinate(1-) + ADP + phosphate <-> ATP + L-cysteine zwitterion + L-glutamate | intracellular | 6.3.2.2 | Metme_3186 or MetaCyc_GH4A_3210_MONOMER | -
L-cysteinylglycine dipeptidase | H2O + L-cysteinylglycine <-> glycine + L-cysteine zwitterion | intracellular | 3.4.11.1, 3.4.11.2, 3.4.11.23, 3.4.13.-, 3.4.13.18, 3.4.13.3 | Metme_4195 or Metme_4400 or MetaCyc_GH4A_4450_MONOMER | -
R04951 | H2O + R-S-Cysteinylglycine <-> S-alkyl-L-cysteine + glycine | intracellular | 3.4.11.1, 3.4.11.2, 3.4.11.23, 3.4.13.- | Metme_4195 or Metme_4400 | -
5-oxo-L-proline amidohydrolase (ATP-hydrolysing) | 2 H2O + ATP + 5-oxo-L-prolinate <-> H(+) + ADP + L-glutamate + phosphate | intracellular | 3.5.2.9 | Metme_2455 or MetaCyc_GH4A_2479_MONOMER | -
RX:glutathione R-transferase | hexyl group + R-S-Glutathione <-> glutathione + RX | intracellular | 2.5.1.18 | Metme_0941 or Metme_3500 or Metme_4458 | -
glutathione:L-amino-acid 5-glutamyltransferase | H(+) + an L-amino acid + glutathione <-> 5-L-glutamyl amino acid + L-cysteinylglycine | intracellular | 2.3.2.2 | - | -
(5-L-Glutamyl)-L-amino-acid 5-glutamyltransferase (cyclizing) | H(+) + an L-amino acid + 5-oxo-L-prolinate <-> 5-L-glutamyl amino acid | intracellular | 2.3.2.4 | - | -
S-adenosylmethioninamine:spermidine 3-aminopropyltransferase | H(+) + 5'-S-methyl-5'-thioadenosine + spermine(4+) <-> spermidine(3+) + S-adenosylmethioninaminium | intracellular | 2.5.1.16, 2.5.1.22 | Metme_0196 or Metme_2207 or MetaCyc_GH4A_2230_MONOMER or MetaCyc_GH4A_2785_MONOMER | -
S-adenosylmethioninamine:putrescine 3-aminopropyltransferase | H(+) + spermidine(3+) + 5'-S-methyl-5'-thioadenosine <-> putrescine + S-adenosylmethioninaminium | intracellular | 2.5.1.16 | Metme_0196 or Metme_2207 or MetaCyc_GH4A_196_MONOMER | -
S-adenosylmethioninamine:cadaverine 3-aminopropyltransferase | H(+) + 5'-S-methyl-5'-thioadenosine + aminopropylcadaverine <-> S-adenosylmethioninaminium + cadaverine | intracellular | 2.5.1.16 | Metme_0196 or Metme_2207 | -

Subsystem: Glutathione metabolism